# Pentose phosphate pathway - Bacillus sp. KICET-3
KEGG pathway bakc00030
Organism: Bacillus sp. KICET-3 (Prokaryotes > Bacteria > Bacilli > Bacillus)
Genes are placed on KEGG's reference pathway by orthology. The organism may not use every step.
Only part of this genome's gene assignments is listed here.
Class: Metabolism > Carbohydrate metabolism

[Formaldehyde assimilation, ribulose monophosphate pathway (module M00345, complete in this genome)]
1. D-Ribulose 5-phosphate + Formaldehyde <=> D-arabino-Hex-3-ulose 6-phosphate (R05338, EC 4.1.2.43). Catalysed by 3-hexulose-6-phosphate synthase: hxlA (R5H20_15810).
2. D-arabino-Hex-3-ulose 6-phosphate <=> D-Fructose 6-phosphate. Reaction R05339.
3. D-Fructose 6-phosphate => D-Fructose 1,6-bisphosphate. ATP + D-Fructose 6-phosphate <=> ADP + D-Fructose 1,6-bisphosphate (R00756, EC 2.7.1.11). Catalysed by 6-phosphofructokinase 1: pfkA (R5H20_17285).
4. D-Fructose 1,6-bisphosphate <=> D-Glyceraldehyde 3-phosphate. Reaction R01068.

[Pentose phosphate pathway, oxidative phase, glucose-6P => ribulose-5P (module M00006, partly present)]
1. beta-D-Glucose 6-phosphate => D-Glucono-1,5-lactone 6-phosphate. beta-D-Glucose 6-phosphate + NADP+ <=> D-Glucono-1,5-lactone 6-phosphate + NADPH + H+ (R02736, EC 1.1.1.363, 1.1.1.49). Catalysed by glucose-6-phosphate 1-dehydrogenase: zwf (R5H20_14555). Alternatively: beta-D-Glucose 6-phosphate + NAD+ <=> D-Glucono-1,5-lactone 6-phosphate + NADH + H+ (R10907, EC 1.1.1.363). Catalysed by glucose-6-phosphate 1-dehydrogenase: zwf.
2. D-Glucono-1,5-lactone 6-phosphate => 6-Phospho-D-gluconate. Reaction R02035.
3. 6-Phospho-D-gluconate => D-Ribulose 5-phosphate. 6-Phospho-D-gluconate + NADP+ <=> D-Ribulose 5-phosphate + CO2 + NADPH + H+ (R01528, EC 1.1.1.44). Catalysed by 6-phosphogluconate dehydrogenase: gndA (R5H20_14610). Alternatively: 6-Phospho-D-gluconate + NAD+ <=> D-Ribulose 5-phosphate + CO2 + NADH + H+ (R10221, EC 1.1.1.343). Catalysed by 6-phosphogluconate dehydrogenase: gndA.

[Further reactions]
D-Fructose 1,6-bisphosphate => D-Fructose 6-phosphate. D-Fructose 1,6-bisphosphate + H2O <=> D-Fructose 6-phosphate + Orthophosphate (R00762, EC 3.1.3.11). Catalysed by fructose-1,6-bisphosphatase II: glpX (R5H20_21455).
alpha-D-Ribose 1-phosphate <=> D-Ribose 5-phosphate (R01057, EC 5.4.2.7). Catalysed by phosphopentomutase: deoB (R5H20_14220).
2-Deoxy-D-ribose 1-phosphate <=> 2-Deoxy-D-ribose 5-phosphate (R02749, EC 5.4.2.7). Catalysed by phosphopentomutase: deoB.

[Modules complete in this genome]
Formaldehyde assimilation, ribulose monophosphate pathway (M00345)
